BiGG (Jingyi-Cai/OptME): Cofactor biosynthesis: Carnitine biosynthesis
Organism: an organism or community that the file does not name
5 reactions.
The model file names no subsystems; reactions are grouped by the subsystem or pathway that their identifiers have in BiGG, VMH, KEGG or MetaCyc, so a group may be only a fragment of its pathway.

1. Trimethyl lysine dioxygenase
   2-Oxoglutarate + O2 + N6,N6,N6-Trimethyl-L-lysine => 3-Hydroxy-N6,N6,N6-trimethyl-L-lysine + CO2 + Succinate  (mitochondrion)

2. 3-hydroxy-trimethyl lysine aldolase
   3-Hydroxy-N6,N6,N6-trimethyl-L-lysine => 4-Trimethylammoniobutanal + Glycine  (mitochondrion)

3. Trimethylammoniobutanal dehydrogenase
   4-Trimethylammoniobutanal + H2O + NAD+ => Gamma-butyrobetaine + 2 H+ + NADH  (mitochondrion)

4. Gamma-butyrobetaine dioxygenase
   2-Oxoglutarate + Gamma-butyrobetaine + O2 => CO2 + L-Carnitine + Succinate  (mitochondrion)

5. Trimethyl lysine methyltransferase
   3 S-Adenosyl-L-methionine + L-Lysine => 3 S-Adenosyl-L-homocysteine + 3 H+ + N6,N6,N6-Trimethyl-L-lysine  (cytosol)